One subsystem of Rm1021_BL225C (diCenzo-GC/S_meliloti_pSymA_swapping), a genome-scale metabolic model of an organism or community that the file does not name: 33 reactions and 61 genes.
The model file names no subsystems; reactions are grouped by the subsystem or pathway that their identifiers have in BiGG, VMH, KEGG or MetaCyc, so a group may be only a fragment of its pathway.

1. ATP:L-aspartate 4-phosphotransferase, EC 2.7.2.4
   H+ + ATP + L-Aspartate <=> ADP + 4-Phospho-L-aspartate  (cytoplasm)
   Genes: smc02438 or (smc02438)

2. L-Aspartate-4-semialdehyde:NADP+ oxidoreductase (phosphorylating), EC 1.2.1.11
   NADPH + 4-Phospho-L-aspartate => NADP + Phosphate + L-Aspartate4-semialdehyde  (cytoplasm)
   Genes: smc04410 or (smc04410)

3. L-Homoserine:NAD+ oxidoreductase, EC 1.1.1.3
   NAD + L-Homoserine <=> NADH + H+ + L-Aspartate4-semialdehyde  (cytoplasm)
   Genes: smc00293 or (smc00293)

4. L-Homoserine:NADP+ oxidoreductase, EC 1.1.1.3
   NADP + L-Homoserine <=> NADPH + H+ + L-Aspartate4-semialdehyde  (cytoplasm)
   Genes: smc00293 or (smc00293)

5. L-2,4-diaminobutyrate:2-oxoglutarate 4-aminotransferase, EC 2.6.1.-, 2.6.1.76
   L-Glutamate + L-Aspartate4-semialdehyde <=> 2-Oxoglutarate + L-2,4-Diaminobutyrate  (cytoplasm)
   Genes: Annotated_BL225C.CDS.10882 or False

6. 3-Phosphoserine:2-oxoglutarate aminotransferase, EC 2.6.1.52
   2-Oxoglutarate + phosphoserine <=> L-Glutamate + 3-Phosphonooxypyruvate  (cytoplasm)
   Genes: smc00640 or (smc00640)

7. 3-Phospho-D-glycerate:NAD+ 2-oxidoreductase, EC 1.1.1.95
   NAD + 3-Phosphoglycerate <=> NADH + H+ + 3-Phosphonooxypyruvate  (cytoplasm)
   Genes: (smc04462 or Annotated_BL225C.CDS.10616 or smc01622 or Annotated_BL225C.CDS.13260 or Annotated_BL225C.CDS.10977 or smc02045 or smc02828 or Annotated_BL225C.CDS.11947 or smc00641 or Annotated_BL225C.CDS.11749) or ((smc04462 or smc01622 or smc02045 or smc02828 or smc00641))

8. L-2,4-diaminobutanoate carboxy-lyase, EC 4.1.1.86
   H+ + L-2,4-Diaminobutyrate <=> CO2 + 1,3-Propanediamine  (cytoplasm)
   Genes: Annotated_BL225C.CDS.10883 or False

9. L-O-Phosphoserine phosphohydrolase, EC 3.1.3.3
   H2O + phosphoserine => H+ + Phosphate + L-Serine  (cytoplasm)
   Genes: smc01494 or (smc01494)

10. L-serine ammonia-lyase, EC 4.2.1.13, 4.3.1.17, 4.3.1.19
   L-Serine => Pyruvate + NH3  (cytoplasm)
   Genes: smc01256 or (smc01256)

11. L-Serine:pyruvate aminotransferase, EC 2.6.1.51
   Pyruvate + L-Serine <=> L-Alanine + Hydroxypyruvate  (cytoplasm)
   Genes: (Annotated_BL225C.CDS.11832 and Annotated_BL225C.CDS.11832) or False

12. D-Glycerate:NADP+ 2-oxidoreductase, EC 1.1.1.26, 1.1.1.29, 1.1.1.81
   NAD + Glycerate <=> NADH + H+ + Hydroxypyruvate  (cytoplasm)
   Genes: (smc04389 or Annotated_BL225C.CDS.13549 or Annotated_BL225C.CDS.11784) or ((smc04389))

13. D-Glycerate:NADP+ 2-oxidoreductase, EC 1.1.1.26, 1.1.1.29, 1.1.1.81
   NAD + Glycerate <=> NADH + H+ + Hydroxypyruvate  (cytoplasm)
   Genes: ((smc00340 or smc02849 or smc01943 or Annotated_BL225C.CDS.12864) or ((smc04389))) or ((smc04389))

14. D-Glycerate:NADP+ 2-oxidoreductase, EC 1.1.1.79, 1.1.1.81
   NADP + Glycerate <=> NADPH + H+ + Hydroxypyruvate  (cytoplasm)
   Genes: (smc00340 or smc02849 or smc01943 or Annotated_BL225C.CDS.12864) or ((smc00340 or smc02849 or smc01943))

15. 5,10-Methylenetetrahydrofolate:glycine hydroxymethyltransferase, EC 2.1.2.1
   5-10-Methylenetetrahydrofolate + H2O + Glycine <=> Tetrahydrofolate + L-Serine  (cytoplasm)
   Genes: (smc01770) or ((smc01770))

16. L-Serine hydro-lyase (adding indoleglycerol-phosphate), EC 4.2.1.20
   L-Serine + Indoleglycerol phosphate => H2O + L-Tryptophan + Glyceraldehyde3-phosphate  (cytoplasm)
   Genes: (smc02765 and smc02766) or ((smc02765 and smc02766))

17. S-aminomethyldihydrolipoylprotein:(6S)-tetrahydrofolate, EC 2.1.2.10
   Tetrahydrofolate + S-Aminomethyldihydrolipoylprotein => 5-10-Methylenetetrahydrofolate + NH3 + Dihydrolipolprotein  (cytoplasm)
   Genes: (smc02048 and smc02047) or ((smc02048 and smc02047))

18. dihydrolipoylprotein:NAD+ oxidoreductase, EC 1.8.1.4
   NAD + Dihydrolipolprotein <=> NADH + H+ + Lipoylprotein  (cytoplasm)
   Genes: (smc02048 and smc02049) or ((smc02048 and smc02049))

19. glycine:lipoylprotein oxidoreductase (decarboxylating and, EC 1.4.4.2
   H+ + Glycine + Lipoylprotein => CO2 + S-Aminomethyldihydrolipoylprotein  (cytoplasm)
   Genes: smc02049 or (smc02049)

20. Sarcosine:oxygen oxidoreductase (demethylating), EC 1.5.3.1
   H2O + O2 + Sarcosine => H2O2 + Glycine + Formaldehyde  (cytoplasm)
   Genes: (smc03931 and smc03933) or ((smc03931 and smc03933))

21. Aminoacetic acid:oxygen oxidoreductase (deaminating), EC 1.4.3.19, 1.4.3.2, 1.4.3.3
   H2O + O2 + Glycine => H2O2 + Glyoxalate + NH3  (cytoplasm)
   Genes: (Annotated_BL225C.CDS.12230 or Annotated_BL225C.CDS.13413) or ((Annotated_BL225C.CDS.10779 or Annotated_BL225C.CDS.3961))

22. Succinyl-CoA:glycine C-succinyl-transferase(decarboxylating), EC 2.3.1.29
   Acetyl-CoA + Glycine <=> CoA + L-2-Amino-acetoacetate  (cytoplasm)
   Genes: smc01565 or (smc01565)

23. L-Threonine:NAD+ oxidoreductase, EC 1.1.1.103
   NAD + L-Threonine <=> NADH + H+ + L-2-Amino-acetoacetate  (cytoplasm)
   Genes: smc01564 or (smc01564)

24. L-Threonine acetaldehyde-lyase, EC 4.1.2.5
   L-Threonine <=> Glycine + Acetaldehyde  (cytoplasm)
   Genes: smc04029 or (smc04029)

25. Succinyl-CoA:glycine C-succinyl-transferase(decarboxylating), EC 2.3.1.37
   H+ + Glycine + Succinyl-CoA => CoA + CO2 + 5-Aminolevulinate  (cytoplasm)
   Genes: smc03104 or (smc03104 or (Annotated_BL225C.CDS.10643))

26. ATP:L-homoserine O-phosphotransferase, EC 2.7.1.39
   ATP + L-Homoserine <=> ADP + O-Phospho-L-homoserine  (cytoplasm)
   Genes: (Annotated_BL225C.CDS.5436 or smc00017) or ((smc00017))

27. O-Phospho-L-homoserine phospho-lyase (adding water), EC 4.2.3.1, 4.2.99.2
   H2O + O-Phospho-L-homoserine => H+ + Phosphate + L-Threonine  (cytoplasm)
   Genes: (Annotated_BL225C.CDS.11961 or smc00077) or ((smc00077))

28. L-threonine ammonia-lyase, EC 4.3.1.19
   L-Threonine => NH3 + 2-Oxobutyrate  (cytoplasm)
   Genes: ((Annotated_BL225C.CDS.12955 or Annotated_BL225C.CDS.10633) or smc00936) or ((smc00936))

29. Aminoacetone:oxygen oxidoreductase(deaminating)(flavin-containing), EC 1.4.3.21, 1.4.3.4
   H2O + O2 + Aminoacetone => H2O2 + NH3 + 2-Oxopropanal  (cytoplasm)
   Genes: Annotated_BL225C.CDS.3833

30. choline dehydrogenase, EC 1.1.1.1
   NAD + Choline <=> NADH + H+ + Betaine aldehyde  (cytoplasm)
   Genes: (Annotated_BL225C.CDS.11790 or smc03116 or smc00093 or smc04390 or Annotated_BL225C.CDS.10740) or ((smc03116 or smc00093 or smc04390) or (Annotated_BL225C.CDS.11978))

31. p-cumic alcohol:NAD+ oxidoreductase, EC 1.2.1.8
   NAD + H2O + Betaine aldehyde => NADH + 2 H+ + BET  (cytoplasm)
   Genes: (Annotated_BL225C.CDS.12146 or smc00094) or ((smc00094))

32. Trimethylaminoacetate:L-homosysteine S-methyltransferase, EC 2.1.1.5
   Homocysteine + BET => L-Methionine + Dimethylglycine  (cytoplasm)
   Genes: smc04325 or (smc04325)

33. p-Cumic alcohol:NADP+ oxidoreductase, EC 1.2.1.8
   NADP + H2O + Betaine aldehyde => NADPH + 2 H+ + BET  (cytoplasm)
   Genes: (Annotated_BL225C.CDS.12146 or smc00094) or ((smc00094))

Subsystem: Glycine, serine and threonine metabolism